# Biosynthesis of amino acids - Peterkaempfera bronchialis
KEGG pathway stri01230
Organism: Peterkaempfera bronchialis (Prokaryotes > Bacteria > Actinomycetota > Peterkaempfera)
Projected from a reference pathway through KEGG orthologs, so not all of it need apply to this organism.
Class: Pathway map

This map presents a modular architecture of the biosynthesis pathways of twenty amino acids, which may be viewed as consisting of the core part and its extensions. The core part is the KEGG module for conversion of three-carbon compounds from glyceraldehyde-3P to pyruvate, together with the pathways around serine and glycine. This KEGG module is the most conserved one in the KEGG MODULE database and is found in almost all the completely sequenced genomes. The extensions are the pathways containing the reaction modules RM001, RM033, RM032, and RM002 for biosynthesis of branched-chain amino acids (left) and basic amino acids (bottom), and the pathways for biosynthesis of histidine and aromatic amino acids (top right). It is interesting to note that the so-called essential amino acids that cannot be synthesized in human and other organisms generally appear in these extensions. Furthermore, the bottom extension of basic amino acids appears to be most divergent containing multiple pathways for lysine biosynthesis and multiple gene sets for arginine biosynthesis.

Valine/isoleucine biosynthesis, pyruvate => valine / 2-oxobutanoate => isoleucine (module M00019, complete in this genome)
Step 1: Pyruvate => (S)-2-Acetolactate. (S)-2-Acetolactate + CO2 <=> 2 Pyruvate (R00226, EC 2.2.1.6). Catalysed by acetolactate synthase I/II/III large subunit: C7M71_021255; acetolactate synthase I/III small subunit: C7M71_021260.
Step 2: (S)-2-Acetolactate <=> 3-Hydroxy-3-methyl-2-oxobutanoic acid (R05071, EC 1.1.1.86). Catalysed by ketol-acid reductoisomerase: C7M71_021265.
Step 3: 3-Hydroxy-3-methyl-2-oxobutanoic acid => (R)-2,3-Dihydroxy-3-methylbutanoate. (R)-2,3-Dihydroxy-3-methylbutanoate + NADP+ <=> 3-Hydroxy-3-methyl-2-oxobutanoic acid + NADPH + H+ (R04440, EC 1.1.1.86). Catalysed by ketol-acid reductoisomerase: C7M71_021265.
- Alternative to steps 2-3: (S)-2-Acetolactate => (R)-2,3-Dihydroxy-3-methylbutanoate. (R)-2,3-Dihydroxy-3-methylbutanoate + NADP+ <=> (S)-2-Acetolactate + NADPH + H+ (R04439, EC 1.1.1.86). Catalysed by ketol-acid reductoisomerase: C7M71_021265.
Step 4: (R)-2,3-Dihydroxy-3-methylbutanoate => 3-Methyl-2-oxobutanoic acid. (R)-2,3-Dihydroxy-3-methylbutanoate <=> 3-Methyl-2-oxobutanoic acid + H2O (R04441, EC 4.2.1.9). Catalysed by dihydroxy-acid dehydratase: C7M71_017420.
Step 5: 3-Methyl-2-oxobutanoic acid <=> L-Valine. L-Valine + 2-Oxoglutarate <=> 3-Methyl-2-oxobutanoic acid + L-Glutamate (R01214, EC 2.6.1.42). Catalysed by branched-chain amino acid aminotransferase: C7M71_021285, C7M71_028120.
Step 6: New starting compound: 2-Oxobutanoate => (S)-2-Aceto-2-hydroxybutanoate. Pyruvate + 2-Oxobutanoate <=> (S)-2-Aceto-2-hydroxybutanoate + CO2 (R08648, EC 2.2.1.6). Catalysed by acetolactate synthase I/II/III large subunit: C7M71_021255; acetolactate synthase I/III small subunit: C7M71_021260.
Step 7: (S)-2-Aceto-2-hydroxybutanoate <=> (R)-3-Hydroxy-3-methyl-2-oxopentanoate (R05069, EC 1.1.1.86). Catalysed by ketol-acid reductoisomerase: C7M71_021265.
Step 8: (R)-3-Hydroxy-3-methyl-2-oxopentanoate => (R)-2,3-Dihydroxy-3-methylpentanoate. (R)-2,3-Dihydroxy-3-methylpentanoate + NADP+ <=> (R)-3-Hydroxy-3-methyl-2-oxopentanoate + NADPH + H+ (R05068, EC 1.1.1.86). Catalysed by ketol-acid reductoisomerase: C7M71_021265.
Step 9: (R)-2,3-Dihydroxy-3-methylpentanoate => (S)-3-Methyl-2-oxopentanoic acid. (R)-2,3-Dihydroxy-3-methylpentanoate <=> (S)-3-Methyl-2-oxopentanoic acid + H2O (R05070, EC 4.2.1.9). Catalysed by dihydroxy-acid dehydratase: C7M71_017420.
Step 10: (S)-3-Methyl-2-oxopentanoic acid <=> L-Isoleucine. L-Isoleucine + 2-Oxoglutarate <=> (S)-3-Methyl-2-oxopentanoic acid + L-Glutamate (R02199, EC 2.6.1.42). Catalysed by branched-chain amino acid aminotransferase: C7M71_021285, C7M71_028120.

Lysine biosynthesis, succinyl-DAP pathway, aspartate => lysine (module M00016, complete in this genome)
Step 1: L-Aspartate => 4-Phospho-L-aspartate. ATP + L-Aspartate <=> ADP + 4-Phospho-L-aspartate (R00480, EC 2.7.2.4). Catalysed by aspartate kinase: C7M71_016575.
Step 2: 4-Phospho-L-aspartate => L-Aspartate 4-semialdehyde. L-Aspartate 4-semialdehyde + Orthophosphate + NADP+ <=> 4-Phospho-L-aspartate + NADPH + H+ (R02291, EC 1.2.1.11). Catalysed by aspartate-semialdehyde dehydrogenase: C7M71_016580.
Step 3: L-Aspartate 4-semialdehyde => (2S,4S)-4-Hydroxy-2,3,4,5-tetrahydrodipicolinate. L-Aspartate 4-semialdehyde + Pyruvate <=> (2S,4S)-4-Hydroxy-2,3,4,5-tetrahydrodipicolinate + H2O (R10147, EC 4.3.3.7). Catalysed by 4-hydroxy-tetrahydrodipicolinate synthase: dapA (C7M71_022055).
Step 4: (2S,4S)-4-Hydroxy-2,3,4,5-tetrahydrodipicolinate => 2,3,4,5-Tetrahydrodipicolinate. 2,3,4,5-Tetrahydrodipicolinate + NAD+ + H2O <=> (2S,4S)-4-Hydroxy-2,3,4,5-tetrahydrodipicolinate + NADH + H+ (R04198, EC 1.17.1.8). Catalysed by 4-hydroxy-tetrahydrodipicolinate reductase: C7M71_022035. Alternatively: 2,3,4,5-Tetrahydrodipicolinate + NADP+ + H2O <=> (2S,4S)-4-Hydroxy-2,3,4,5-tetrahydrodipicolinate + NADPH + H+ (R04199, EC 1.17.1.8). Catalysed by 4-hydroxy-tetrahydrodipicolinate reductase: C7M71_022035.
Step 5: 2,3,4,5-Tetrahydrodipicolinate => N-Succinyl-2-L-amino-6-oxoheptanedioate. Succinyl-CoA + 2,3,4,5-Tetrahydrodipicolinate + H2O <=> CoA + N-Succinyl-2-L-amino-6-oxoheptanedioate (R04365, EC 2.3.1.117). Catalysed by 2,3,4,5-tetrahydropyridine-2,6-dicarboxylate N-succinyltransferase: dapD (C7M71_023135).
Step 6: N-Succinyl-2-L-amino-6-oxoheptanedioate => N-Succinyl-LL-2,6-diaminoheptanedioate. N-Succinyl-LL-2,6-diaminoheptanedioate + 2-Oxoglutarate <=> N-Succinyl-2-L-amino-6-oxoheptanedioate + L-Glutamate (R04475, EC 2.6.1.17). Catalysed by acetylornithine/N-succinyldiaminopimelate aminotransferase: C7M71_027995; N-succinyldiaminopimelate aminotransferase: C7M71_026520.
Step 7: N-Succinyl-LL-2,6-diaminoheptanedioate => LL-2,6-Diaminoheptanedioate. N-Succinyl-LL-2,6-diaminoheptanedioate + H2O <=> Succinate + LL-2,6-Diaminoheptanedioate (R02734, EC 3.5.1.18). Catalysed by succinyl-diaminopimelate desuccinylase: C7M71_019625.
Step 8: LL-2,6-Diaminoheptanedioate <=> meso-2,6-Diaminoheptanedioate (R02735, EC 5.1.1.7). Catalysed by diaminopimelate epimerase: C7M71_022375.
Step 9: meso-2,6-Diaminoheptanedioate => L-Lysine. meso-2,6-Diaminoheptanedioate <=> L-Lysine + CO2 (R00451, EC 4.1.1.20). Catalysed by diaminopimelate decarboxylase: lysA (C7M71_001545), C7M71_008455, C7M71_017020, lysA (C7M71_020660), C7M71_029410, C7M71_029570.

Methionine biosynthesis, aspartate => homoserine => methionine (module M00017, complete in this genome)
Step 1: L-Aspartate => 4-Phospho-L-aspartate. Reaction R00480 (C7M71_016575), as in step 1 of module M00016.
Step 2: 4-Phospho-L-aspartate => L-Aspartate 4-semialdehyde. Reaction R02291 (C7M71_016580), as in step 2 of module M00016.
Step 3: L-Aspartate 4-semialdehyde => L-Homoserine. L-Homoserine + NAD+ <=> L-Aspartate 4-semialdehyde + NADH + H+ (R01773, EC 1.1.1.3). Catalysed by homoserine dehydrogenase: C7M71_020665. Alternatively: L-Homoserine + NADP+ <=> L-Aspartate 4-semialdehyde + NADPH + H+ (R01775, EC 1.1.1.3). Catalysed by homoserine dehydrogenase: C7M71_020665.
Step 4: L-Homoserine => O-Succinyl-L-homoserine. Succinyl-CoA + L-Homoserine <=> CoA + O-Succinyl-L-homoserine (R01777, EC 2.3.1.46). Catalysed by homoserine O-acetyltransferase/O-succinyltransferase: C7M71_027185.
Step 5: O-Succinyl-L-homoserine => L-Cystathionine. O-Succinyl-L-homoserine + L-Cysteine <=> L-Cystathionine + Succinate (R03260, EC 2.5.1.48). Catalysed by cystathionine gamma-synthase: C7M71_019145.
Step 6: From the product of step 3: L-Homoserine => O-Phospho-L-homoserine. ATP + L-Homoserine <=> ADP + O-Phospho-L-homoserine (R01771, EC 2.7.1.39). Catalysed by homoserine kinase: C7M71_020675.
Step 7: O-Phospho-L-homoserine => L-Cystathionine. Reaction R13363. No gene is listed for this step.
Step 8: L-Cystathionine => L-Homocysteine. L-Cystathionine + H2O <=> L-Homocysteine + Ammonia + Pyruvate (R01286, EC 4.4.1.13). Catalysed by cysteine-S-conjugate beta-lyase: C7M71_003915.
Step 9: L-Homocysteine => L-Methionine. 5-Methyltetrahydrofolate + L-Homocysteine <=> Tetrahydrofolate + L-Methionine (R00946, EC 2.1.1.13). Catalysed by 5-methyltetrahydrofolate--homocysteine methyltransferase: metH (C7M71_027690). Alternatively: 5-Methyltetrahydropteroyltri-L-glutamate + L-Homocysteine <=> Tetrahydropteroyltri-L-glutamate + L-Methionine (R04405, EC 2.1.1.14). Catalysed by 5-methyltetrahydropteroyltriglutamate--homocysteine methyltransferase: C7M71_029450.

Histidine biosynthesis, PRPP => histidine (module M00026, complete in this genome)
Step 1: 5-Phospho-alpha-D-ribose 1-diphosphate => 1-(5-Phospho-D-ribosyl)-ATP. 1-(5-Phospho-D-ribosyl)-ATP + Diphosphate <=> ATP + 5-Phospho-alpha-D-ribose 1-diphosphate (R01071, EC 2.4.2.17). Catalysed by ATP phosphoribosyltransferase: C7M71_028650.
Step 2: 1-(5-Phospho-D-ribosyl)-ATP => Phosphoribosyl-AMP. 1-(5-Phospho-D-ribosyl)-ATP + H2O <=> Phosphoribosyl-AMP + Diphosphate (R04035, EC 3.6.1.31). Catalysed by phosphoribosyl-ATP pyrophosphohydrolase: C7M71_028645.
Step 3: Phosphoribosyl-AMP => 5-(5-Phospho-D-ribosylaminoformimino)-1-(5-phosphoribosyl)-imidazole-4-carboxamide. Phosphoribosyl-AMP + H2O <=> 5-(5-Phospho-D-ribosylaminoformimino)-1-(5-phosphoribosyl)-imidazole-4-carboxamide (R04037, EC 3.5.4.19). Catalysed by phosphoribosyl-AMP cyclohydrolase: C7M71_005880.
Step 4: 5-(5-Phospho-D-ribosylaminoformimino)-1-(5-phosphoribosyl)-imidazole-4-carboxamide <=> N-(5'-Phospho-D-1'-ribulosylformimino)-5-amino-1-(5''-phospho-D-ribosyl)-4-imidazolecarboxamide (R04640, EC 5.3.1.16). Catalysed by phosphoribosyl isomerase A: C7M71_005915.
Step 5: N-(5'-Phospho-D-1'-ribulosylformimino)-5-amino-1-(5''-phospho-D-ribosyl)-4-imidazolecarboxamide => D-erythro-1-(Imidazol-4-yl)glycerol 3-phosphate. N-(5'-Phospho-D-1'-ribulosylformimino)-5-amino-1-(5''-phospho-D-ribosyl)-4-imidazolecarboxamide + L-Glutamine <=> D-erythro-1-(Imidazol-4-yl)glycerol 3-phosphate + 1-(5'-Phosphoribosyl)-5-amino-4-imidazolecarboxamide + L-Glutamate (R04558, EC 4.3.2.10). Catalysed by imidazole glycerol-phosphate synthase subunit HisF: C7M71_005905; imidazole glycerol-phosphate synthase subunit HisH: C7M71_005920.
Step 6: D-erythro-1-(Imidazol-4-yl)glycerol 3-phosphate => 3-(Imidazol-4-yl)-2-oxopropyl phosphate. D-erythro-1-(Imidazol-4-yl)glycerol 3-phosphate <=> 3-(Imidazol-4-yl)-2-oxopropyl phosphate + H2O (R03457, EC 4.2.1.19). Catalysed by imidazoleglycerol-phosphate dehydratase: C7M71_005925.
Step 7: 3-(Imidazol-4-yl)-2-oxopropyl phosphate => L-Histidinol phosphate. L-Histidinol phosphate + 2-Oxoglutarate <=> 3-(Imidazol-4-yl)-2-oxopropyl phosphate + L-Glutamate (R03243, EC 2.6.1.9). Catalysed by histidinol-phosphate aminotransferase: C7M71_005930, hisC (C7M71_015835), C7M71_023855, C7M71_030105.
Step 8: L-Histidinol phosphate => L-Histidinol. L-Histidinol phosphate + H2O <=> L-Histidinol + Orthophosphate (R03013, EC 3.1.3.15). Catalysed by histidinol-phosphatase: hisN (C7M71_020070).
Step 9: L-Histidinol => L-Histidinal. L-Histidinol + NAD+ <=> L-Histidinal + NADH + H+ (R03012, EC 1.1.1.23). Catalysed by histidinol dehydrogenase: hisD (C7M71_005935).
Step 10: L-Histidinal => L-Histidine. L-Histidinal + H2O + NAD+ <=> L-Histidine + NADH + H+ (R01163, EC 1.1.1.23). Catalysed by histidinol dehydrogenase: hisD.

Glycolysis, core module involving three-carbon compounds (module M00002, complete in this genome)
Step 1: Glycerone phosphate <=> D-Glyceraldehyde 3-phosphate. D-Glyceraldehyde 3-phosphate <=> Glycerone phosphate (R01015, EC 5.3.1.1). Catalysed by triosephosphate isomerase (TIM): C7M71_023460.
Step 2: D-Glyceraldehyde 3-phosphate <=> 3-Phospho-D-glyceroyl phosphate. D-Glyceraldehyde 3-phosphate + Orthophosphate + NAD+ <=> 3-Phospho-D-glyceroyl phosphate + NADH + H+ (R01061, EC 1.2.1.12). Catalysed by glyceraldehyde 3-phosphate dehydrogenase (phosphorylating): gap (C7M71_000330), gap (C7M71_023450), gap (C7M71_030400).
Step 3: 3-Phospho-D-glyceroyl phosphate <=> 3-Phospho-D-glycerate. ATP + 3-Phospho-D-glycerate <=> ADP + 3-Phospho-D-glyceroyl phosphate (R01512, EC 2.7.2.3). Catalysed by phosphoglycerate kinase: pgk (C7M71_023455).
Step 4: 3-Phospho-D-glycerate <=> 2-Phospho-D-glycerate. 2-Phospho-D-glycerate <=> 3-Phospho-D-glycerate (R01518, EC 5.4.2.11). Catalysed by 2,3-bisphosphoglycerate-dependent phosphoglycerate mutase: C7M71_013270.
Step 5: 2-Phospho-D-glycerate <=> Phosphoenolpyruvate. 2-Phospho-D-glycerate <=> Phosphoenolpyruvate + H2O (R00658, EC 4.2.1.11). Catalysed by enolase 1/2/3: C7M71_019020, eno (C7M71_026895), C7M71_030160.
Step 6: Phosphoenolpyruvate => Pyruvate. ATP + Pyruvate <=> ADP + Phosphoenolpyruvate (R00200, EC 2.7.1.40). Catalysed by pyruvate kinase: pyk (C7M71_005785), pyk (C7M71_020960).

Ornithine biosynthesis, glutamate => ornithine (module M00028, complete in this genome)
Step 1: L-Glutamate => N-Acetyl-L-glutamate. Acetyl-CoA + L-Glutamate <=> CoA + N-Acetyl-L-glutamate (R00259, EC 2.3.1.1). Catalysed by amino-acid N-acetyltransferase: C7M71_017290; glutamate N-acetyltransferase / amino-acid N-acetyltransferase: C7M71_017065, C7M71_027985; N-acetylglutamate synthase: C7M71_019600.
Step 2: N-Acetyl-L-glutamate => N-Acetyl-L-glutamate 5-phosphate. ATP + N-Acetyl-L-glutamate <=> ADP + N-Acetyl-L-glutamate 5-phosphate (R02649, EC 2.7.2.8). Catalysed by acetylglutamate kinase: argB (C7M71_027990).
Step 3: N-Acetyl-L-glutamate 5-phosphate => N-Acetyl-L-glutamate 5-semialdehyde. N-Acetyl-L-glutamate 5-semialdehyde + Orthophosphate + NADP+ <=> N-Acetyl-L-glutamate 5-phosphate + NADPH + H+ (R03443, EC 1.2.1.38). Catalysed by N-acetyl-gamma-glutamyl-phosphate reductase: C7M71_027980.
Step 4: N-Acetyl-L-glutamate 5-semialdehyde => N-Acetylornithine. N-Acetylornithine + 2-Oxoglutarate <=> N-Acetyl-L-glutamate 5-semialdehyde + L-Glutamate (R02283, EC 2.6.1.11). Catalysed by acetylornithine/N-succinyldiaminopimelate aminotransferase: C7M71_027995.
Step 5: N-Acetylornithine => L-Ornithine. N-Acetylornithine + L-Glutamate <=> L-Ornithine + N-Acetyl-L-glutamate (R02282, EC 2.3.1.35). Catalysed by glutamate N-acetyltransferase / amino-acid N-acetyltransferase: C7M71_017065, C7M71_027985.

Pentose phosphate pathway, non-oxidative phase, fructose-6P => ribose-5P (module M00007, complete in this genome)
Step 1: D-Fructose 6-phosphate + D-Glyceraldehyde 3-phosphate <=> D-Erythrose 4-phosphate + D-Xylulose 5-phosphate (R01067, EC 2.2.1.1). Catalysed by transketolase: C7M71_002220, C7M71_002225, C7M71_004395, C7M71_004400, C7M71_023505.
Step 2: D-Erythrose 4-phosphate + D-Fructose 6-phosphate <=> Sedoheptulose 7-phosphate + D-Glyceraldehyde 3-phosphate. Sedoheptulose 7-phosphate + D-Glyceraldehyde 3-phosphate <=> D-Erythrose 4-phosphate + D-Fructose 6-phosphate (R08575, EC 2.2.1.2). Catalysed by transaldolase: tal (C7M71_014760), tal (C7M71_023500).
Step 3: Sedoheptulose 7-phosphate + D-Glyceraldehyde 3-phosphate <=> D-Ribose 5-phosphate + D-Xylulose 5-phosphate (R01641, EC 2.2.1.1). Catalysed by transketolase: C7M71_002220, C7M71_002225, C7M71_004395, C7M71_004400, C7M71_023505.
Step 4: D-Xylulose 5-phosphate <=> D-Ribulose 5-phosphate. D-Ribulose 5-phosphate <=> D-Xylulose 5-phosphate (R01529, EC 5.1.3.1). Catalysed by ribulose-phosphate 3-epimerase: rpe (C7M71_028595).
Step 5: D-Ribulose 5-phosphate <=> D-Ribose 5-phosphate. D-Ribose 5-phosphate <=> D-Ribulose 5-phosphate (R01056, EC 5.3.1.6). Catalysed by ribose 5-phosphate isomerase B: C7M71_009075.

Serine biosynthesis, glycerate-3P => serine (module M00020, complete in this genome)
Step 1: 3-Phospho-D-glycerate <=> 3-Phosphonooxypyruvate. 3-Phospho-D-glycerate + NAD+ <=> 3-Phosphonooxypyruvate + NADH + H+ (R01513, EC 1.1.1.95). Catalysed by D-3-phosphoglycerate dehydrogenase / 2-oxoglutarate reductase: C7M71_015090, C7M71_021270, C7M71_026900.
Step 2: 3-Phosphonooxypyruvate <=> O-Phospho-L-serine. O-Phospho-L-serine + 2-Oxoglutarate <=> 3-Phosphonooxypyruvate + L-Glutamate (R04173, EC 2.6.1.52). Catalysed by phosphoserine aminotransferase: C7M71_012535.
Step 3: O-Phospho-L-serine => L-Serine. O-Phospho-L-serine + H2O <=> L-Serine + Orthophosphate (R00582, EC 3.1.3.3). Catalysed by phosphoserine phosphatase: serB (C7M71_024300).

Citrate cycle, first carbon oxidation, oxaloacetate => 2-oxoglutarate (module M00010, complete in this genome)
Step 1: Oxaloacetate + Acetyl-CoA => Citrate. Citrate + CoA <=> Acetyl-CoA + H2O + Oxaloacetate (R00351, EC 2.3.3.1). Catalysed by citrate synthase: C7M71_009415, C7M71_012530.
Step 2: Citrate => Isocitrate. Citrate <=> cis-Aconitate + H2O (R01325, EC 4.2.1.3). Catalysed by aconitate hydratase: C7M71_014035, acnA (C7M71_023170). Then: Isocitrate <=> cis-Aconitate + H2O (R01900, EC 4.2.1.3). Catalysed by aconitate hydratase: C7M71_014035, acnA. Alternatively: Citrate <=> Isocitrate (R01324, EC 4.2.1.3). Catalysed by aconitate hydratase: C7M71_014035, acnA.
Step 3: Isocitrate => 2-Oxoglutarate. Isocitrate + NADP+ <=> Oxalosuccinate + NADPH + H+ (R01899, EC 1.1.1.42). Catalysed by isocitrate dehydrogenase: C7M71_002470. Then: Oxalosuccinate <=> 2-Oxoglutarate + CO2 (R00268, EC 1.1.1.42). Catalysed by isocitrate dehydrogenase: C7M71_002470. Alternatively: Isocitrate + NADP+ <=> 2-Oxoglutarate + CO2 + NADPH + H+ (R00267, EC 1.1.1.42). Catalysed by isocitrate dehydrogenase: C7M71_002470.

Proline biosynthesis, glutamate => proline (module M00015, complete in this genome)
Step 1: L-Glutamate => L-Glutamyl 5-phosphate. ATP + L-Glutamate <=> ADP + L-Glutamyl 5-phosphate (R00239, EC 2.7.2.11). Catalysed by glutamate 5-kinase: C7M71_008890.
Step 2: L-Glutamyl 5-phosphate => L-Glutamate 5-semialdehyde. L-Glutamate 5-semialdehyde + Orthophosphate + NADP+ <=> L-Glutamyl 5-phosphate + NADPH + H+ (R03313, EC 1.2.1.41). Catalysed by glutamate-5-semialdehyde dehydrogenase: C7M71_008880.
Step 3: L-Glutamate 5-semialdehyde => (S)-1-Pyrroline-5-carboxylate. L-Glutamate 5-semialdehyde <=> (S)-1-Pyrroline-5-carboxylate + H2O (R03314). Non-enzymatic.
Step 4: (S)-1-Pyrroline-5-carboxylate => L-Proline. L-Proline + NADP+ <=> (S)-1-Pyrroline-5-carboxylate + NADPH + H+ (R01251, EC 1.5.1.2). Catalysed by pyrroline-5-carboxylate reductase: proC (C7M71_017450).

Arginine biosynthesis, ornithine => arginine (module M00844, complete in this genome)
Step 1: Carbamoyl phosphate + L-Ornithine => L-Citrulline. Carbamoyl phosphate + L-Ornithine <=> Orthophosphate + L-Citrulline (R01398, EC 2.1.3.3). Catalysed by ornithine carbamoyltransferase: argF (C7M71_023155).
Step 2: L-Citrulline + L-Aspartate => N-(L-Arginino)succinate. ATP + L-Citrulline + L-Aspartate <=> AMP + Diphosphate + N-(L-Arginino)succinate (R01954, EC 6.3.4.5). Catalysed by argininosuccinate synthase: C7M71_028005.
Step 3: N-(L-Arginino)succinate => L-Arginine + Fumarate. N-(L-Arginino)succinate <=> Fumarate + L-Arginine (R01086, EC 4.3.2.1). Catalysed by argininosuccinate lyase: argH (C7M71_028010).

Shikimate pathway, phosphoenolpyruvate + erythrose-4P => chorismate (module M00022, partly present)
Step 1: Phosphoenolpyruvate + D-Erythrose 4-phosphate => 2-Dehydro-3-deoxy-D-arabino-heptonate 7-phosphate. Phosphoenolpyruvate + D-Erythrose 4-phosphate + H2O <=> 2-Dehydro-3-deoxy-D-arabino-heptonate 7-phosphate + Orthophosphate (R01826, EC 2.5.1.54). Catalysed by 3-deoxy-7-phosphoheptulonate synthase: C7M71_006370, C7M71_014750.
Step 2: 2-Dehydro-3-deoxy-D-arabino-heptonate 7-phosphate => 3-Dehydroquinate. 2-Dehydro-3-deoxy-D-arabino-heptonate 7-phosphate <=> 3-Dehydroquinate + Orthophosphate (R03083, EC 4.2.3.4). Catalysed by 3-dehydroquinate synthase: C7M71_028420.
Step 3: 3-Dehydroquinate => 3-Dehydroshikimate. 3-Dehydroquinate <=> 3-Dehydroshikimate + H2O (R03084, EC 4.2.1.10). Catalysed by 3-dehydroquinate dehydratase II: aroQ (C7M71_028425).
Step 4: 3-Dehydroshikimate => Shikimate. Reaction R02413. No gene is listed for this step.
Step 5: Shikimate => Shikimate 3-phosphate. ATP + Shikimate <=> ADP + Shikimate 3-phosphate (R02412, EC 2.7.1.71). Catalysed by shikimate kinase: C7M71_028415.
Step 6: Shikimate 3-phosphate => 5-O-(1-Carboxyvinyl)-3-phosphoshikimate. Phosphoenolpyruvate + Shikimate 3-phosphate <=> Orthophosphate + 5-O-(1-Carboxyvinyl)-3-phosphoshikimate (R03460, EC 2.5.1.19). Catalysed by 3-phosphoshikimate 1-carboxyvinyltransferase: C7M71_016950, aroA (C7M71_020095).
Step 7: 5-O-(1-Carboxyvinyl)-3-phosphoshikimate => Chorismate. 5-O-(1-Carboxyvinyl)-3-phosphoshikimate <=> Chorismate + Orthophosphate (R01714, EC 4.2.3.5). Catalysed by chorismate synthase: aroC (C7M71_014725), aroC (C7M71_028410).

Tryptophan biosynthesis, chorismate => tryptophan (module M00023, partly present)
Step 1: Chorismate => Anthranilate. Chorismate + Ammonia <=> Anthranilate + Pyruvate + H2O (R00985, EC 4.1.3.27). Catalysed by anthranilate synthase component I: C7M71_005875. Alternatively: Chorismate + L-Glutamine <=> Anthranilate + Pyruvate + L-Glutamate (R00986, EC 4.1.3.27). Catalysed by anthranilate synthase component I: C7M71_005875.
Step 2: Anthranilate => N-(5-Phospho-D-ribosyl)anthranilate. N-(5-Phospho-D-ribosyl)anthranilate + Diphosphate <=> Anthranilate + 5-Phospho-alpha-D-ribose 1-diphosphate (R01073, EC 2.4.2.18). Catalysed by anthranilate phosphoribosyltransferase: trpD (C7M71_006515).
Step 3: N-(5-Phospho-D-ribosyl)anthranilate <=> 1-(2-Carboxyphenylamino)-1-deoxy-D-ribulose 5-phosphate (R03509, EC 5.3.1.24). Catalysed by phosphoribosyl isomerase A: C7M71_005915.
Step 4: 1-(2-Carboxyphenylamino)-1-deoxy-D-ribulose 5-phosphate => Indoleglycerol phosphate. 1-(2-Carboxyphenylamino)-1-deoxy-D-ribulose 5-phosphate <=> Indoleglycerol phosphate + CO2 + H2O (R03508, EC 4.1.1.48). Catalysed by indole-3-glycerol phosphate synthase: C7M71_005855.
Step 5: Indoleglycerol phosphate => L-Tryptophan. L-Serine + Indoleglycerol phosphate <=> L-Tryptophan + D-Glyceraldehyde 3-phosphate + H2O (R02722, EC 4.2.1.20). Catalysed by tryptophan synthase alpha chain: C7M71_005840; tryptophan synthase beta chain: trpB (C7M71_005845).

Phenylalanine biosynthesis, chorismate => phenylpyruvate => phenylalanine (module M00024, partly present)
Step 1: Chorismate <=> Prephenate (R01715, EC 5.4.99.5). Catalysed by chorismate mutase: C7M71_009760; chorismate mutase: C7M71_011520.
Step 2: Prephenate => Phenylpyruvate. Prephenate <=> Phenylpyruvate + H2O + CO2 (R01373, EC 4.2.1.51). Catalysed by prephenate dehydratase: C7M71_015985.
Step 3: Phenylpyruvate => L-Phenylalanine. L-Phenylalanine + 2-Oxoglutarate <=> Phenylpyruvate + L-Glutamate (R00694, EC 2.6.1.1, 2.6.1.9). Catalysed by aspartate aminotransferase: C7M71_012130; histidinol-phosphate aminotransferase: C7M71_005930, hisC, C7M71_023855, C7M71_030105.

Tyrosine biosynthesis, chorismate => HPP => tyrosine (module M00025, partly present)
Step 1: Chorismate => Prephenate. Reaction R01715 (C7M71_009760, C7M71_011520), as in step 1 of module M00024.
Step 2: Prephenate => 3-(4-Hydroxyphenyl)pyruvate. Prephenate + NAD+ <=> 3-(4-Hydroxyphenyl)pyruvate + CO2 + NADH + H+ (R01728, EC 1.3.1.12). Catalysed by prephenate dehydrogenase: C7M71_024720.
Step 3: 3-(4-Hydroxyphenyl)pyruvate => L-Tyrosine. L-Tyrosine + 2-Oxoglutarate <=> 3-(4-Hydroxyphenyl)pyruvate + L-Glutamate (R00734, EC 2.6.1.1, 2.6.1.9). Catalysed by aspartate aminotransferase: C7M71_012130; histidinol-phosphate aminotransferase: C7M71_005930, hisC, C7M71_023855, C7M71_030105.

Isoleucine biosynthesis, pyruvate => 2-oxobutanoate (module M00535, partly present)
Step 1: Pyruvate => (R)-2-Methylmalate. Reaction R07399. No gene is listed for this step.
Step 2: (R)-2-Methylmalate => 2-Methylmaleate. (R)-2-Methylmalate <=> 2-Methylmaleate + H2O (R03896, EC 4.2.1.35). Catalysed by 3-isopropylmalate/(R)-2-methylmalate dehydratase large subunit: leuC (C7M71_021385); 3-isopropylmalate/(R)-2-methylmalate dehydratase small subunit: leuD (C7M71_021390).
Step 3: 2-Methylmaleate => D-erythro-3-Methylmalate. 2-Methylmaleate + H2O <=> D-erythro-3-Methylmalate (R03898, EC 4.2.1.35). Catalysed by 3-isopropylmalate/(R)-2-methylmalate dehydratase large subunit: leuC; 3-isopropylmalate/(R)-2-methylmalate dehydratase small subunit: leuD.
Step 4: D-erythro-3-Methylmalate => 2-Oxobutanoate. 2-Oxobutanoate + CO2 + NADH + H+ <=> D-erythro-3-Methylmalate + NAD+ (R00994, EC 1.1.1.85). Catalysed by 3-isopropylmalate dehydrogenase: C7M71_021280.

Formaldehyde assimilation, ribulose monophosphate pathway (module M00345, partly present)
Step 1: D-Ribulose 5-phosphate + Formaldehyde <=> D-arabino-Hex-3-ulose 6-phosphate. Reaction R05338. No gene is listed for this step.
Step 2: D-arabino-Hex-3-ulose 6-phosphate <=> D-Fructose 6-phosphate. Reaction R05339. No gene is listed for this step.
Step 3: D-Fructose 6-phosphate <=> D-Fructose 1,6-bisphosphate. ATP + D-Fructose 6-phosphate <=> ADP + D-Fructose 1,6-bisphosphate (R00756, EC 2.7.1.11). Catalysed by ATP-dependent phosphofructokinase / diphosphate-dependent phosphofructokinase: C7M71_001845, C7M71_006385.
Step 4: D-Fructose 1,6-bisphosphate <=> D-Glyceraldehyde 3-phosphate. D-Fructose 1,6-bisphosphate <=> Glycerone phosphate + D-Glyceraldehyde 3-phosphate (R01068, EC 4.1.2.13). Catalysed by fructose-bisphosphate aldolase, class II: C7M71_014325, C7M71_017400.

Further reactions
- L-Threonine => 2-Oxobutanoate. L-Threonine <=> 2-Oxobutanoate + Ammonia (R00996, EC 4.3.1.19). Catalysed by threonine dehydratase: C7M71_005030, C7M71_019155.
- L-Methionine => S-Adenosyl-L-methionine. Orthophosphate + Diphosphate + S-Adenosyl-L-methionine <=> ATP + L-Methionine + H2O (R00177, EC 2.5.1.6). Catalysed by S-adenosylmethionine synthetase: C7M71_028515.
- O-Phospho-L-homoserine => L-Threonine. O-Phospho-L-homoserine + H2O <=> L-Threonine + Orthophosphate (R01466, EC 4.2.3.1). Catalysed by threonine synthase: C7M71_012940, C7M71_020670.
- L-Arogenate => L-Phenylalanine. L-Arogenate <=> L-Phenylalanine + H2O + CO2 (R00691, EC 4.2.1.51). Catalysed by prephenate dehydratase: C7M71_015985.
- O-Acetyl-L-serine + Hydrogen sulfide => L-Cysteine. O-Acetyl-L-serine + Hydrogen sulfide <=> L-Cysteine + Acetate (R00897, EC 2.5.1.47). Catalysed by cysteine synthase: C7M71_003515.
- L-Serine + L-Homocysteine => L-Cystathionine. L-Serine + L-Homocysteine <=> L-Cystathionine + H2O (R01290, EC 4.2.1.22). Catalysed by cystathionine beta-synthase: C7M71_019105.
- D-Ribose 5-phosphate => 5-Phospho-alpha-D-ribose 1-diphosphate. ATP + D-Ribose 5-phosphate <=> AMP + 5-Phospho-alpha-D-ribose 1-diphosphate (R01049, EC 2.7.6.1). Catalysed by ribose-phosphate pyrophosphokinase: C7M71_018785.
- L-Aspartate 4-semialdehyde => L-2,4-Diaminobutanoate. L-Glutamate + L-Aspartate 4-semialdehyde <=> 2-Oxoglutarate + L-2,4-Diaminobutanoate (R06977, EC 2.6.1.76). Catalysed by diaminobutyrate-2-oxoglutarate transaminase: C7M71_027075.
- 3-Methyl-2-oxobutanoic acid => alpha-Isopropylmalate. alpha-Isopropylmalate + CoA <=> Acetyl-CoA + 3-Methyl-2-oxobutanoic acid + H2O (R01213, EC 2.3.3.13). Catalysed by 2-isopropylmalate synthase: leuA (C7M71_008615), C7M71_021290.
- alpha-Isopropylmalate => (2R,3S)-3-Isopropylmalate. (2R,3S)-3-Isopropylmalate <=> alpha-Isopropylmalate (R10170, EC 4.2.1.33). Catalysed by 3-isopropylmalate/(R)-2-methylmalate dehydratase large subunit: leuC; 3-isopropylmalate/(R)-2-methylmalate dehydratase small subunit: leuD.
- (2R,3S)-3-Isopropylmalate => 4-Methyl-2-oxopentanoate. (2R,3S)-3-Isopropylmalate + NAD+ <=> 4-Methyl-2-oxopentanoate + CO2 + NADH + H+ (R10052, EC 1.1.1.85). Catalysed by 3-isopropylmalate dehydrogenase: C7M71_021280.
- L-Aspartate <=> Oxaloacetate. L-Aspartate + 2-Oxoglutarate <=> Oxaloacetate + L-Glutamate (R00355, EC 2.6.1.1). Catalysed by aspartate aminotransferase: C7M71_012130.
- L-Aspartate => L-Asparagine. ATP + L-Aspartate + L-Glutamine + H2O <=> AMP + Diphosphate + L-Asparagine + L-Glutamate (R00578, EC 6.3.5.4). Catalysed by asparagine synthase (glutamine-hydrolysing): asnB (C7M71_001730), asnB (C7M71_004290).
- L-Glutamate => L-Glutamine. ATP + L-Glutamate + Ammonia <=> ADP + Orthophosphate + L-Glutamine (R00253, EC 6.3.1.2). Catalysed by glutamine synthetase: glnA (C7M71_006735), C7M71_006995, C7M71_023850, C7M71_023980, C7M71_026195, C7M71_027860.
- L-Glutamine => L-Glutamate. 2 L-Glutamate + NADP+ <=> L-Glutamine + 2-Oxoglutarate + NADPH + H+ (R00114, EC 1.4.1.13). Catalysed by glutamate synthase (NADPH) large chain: C7M71_005810; glutamate synthase (NADPH) small chain: C7M71_005805.
- L-Threonine <=> Glycine. L-Threonine <=> Glycine + Acetaldehyde (R00751, EC 4.1.2.48). Catalysed by threonine aldolase: C7M71_003675.
- Glycine <=> L-Serine. 5,10-Methylenetetrahydrofolate + Glycine + H2O <=> Tetrahydrofolate + L-Serine (R00945, EC 2.1.2.1). Catalysed by glycine hydroxymethyltransferase: C7M71_011325, C7M71_020725, C7M71_021110.
- L-Serine => Pyruvate. L-Serine <=> Pyruvate + Ammonia (R00220, EC 4.3.1.17, 4.3.1.19). Catalysed by L-serine dehydratase: C7M71_021105; threonine dehydratase: C7M71_005030, C7M71_019155.
- 2-Oxoglutarate <=> L-Glutamate. L-Alanine + 2-Oxoglutarate <=> Pyruvate + L-Glutamate (R00258, EC 2.6.1.2). Catalysed by alanine-synthesizing transaminase: C7M71_019210, C7M71_027325.
- (S)-1-Pyrroline-5-carboxylate => L-Proline. L-Proline + NAD+ <=> (S)-1-Pyrroline-5-carboxylate + NADH + H+ (R01248, EC 1.5.1.2). Catalysed by pyrroline-5-carboxylate reductase: proC.
- O-Phospho-L-serine => L-Cysteine. O-Phospho-L-serine + Hydrogen sulfide <=> L-Cysteine + Orthophosphate (R07274, EC 2.5.1.47). Catalysed by cysteine synthase: C7M71_003515.
- L-Histidinol => L-Histidine. L-Histidinol + 2 NAD+ + H2O <=> L-Histidine + 2 NADH + 2 H+ (R01158, EC 1.1.1.23). Catalysed by histidinol dehydrogenase: hisD.
- L-Leucine <=> 4-Methyl-2-oxopentanoate. L-Leucine + 2-Oxoglutarate <=> 4-Methyl-2-oxopentanoate + L-Glutamate (R01090, EC 2.6.1.42). Catalysed by branched-chain amino acid aminotransferase: C7M71_021285, C7M71_028120.

Modules complete in this genome
- Valine/isoleucine biosynthesis, pyruvate => valine / 2-oxobutanoate => isoleucine (M00019)
- Serine biosynthesis, glycerate-3P => serine (M00020)
- Histidine biosynthesis, PRPP => histidine (M00026)
- Ornithine biosynthesis, glutamate => ornithine (M00028)
- Citrate cycle, first carbon oxidation, oxaloacetate => 2-oxoglutarate (M00010)
- Glycolysis, core module involving three-carbon compounds (M00002)
- PRPP biosynthesis, ribose-5P => PRPP (M00005)
- Pentose phosphate pathway, non-oxidative phase, fructose-6P => ribose-5P (M00007)
- Proline biosynthesis, glutamate => proline (M00015)
- Lysine biosynthesis, succinyl-DAP pathway, aspartate => lysine (M00016)
- Methionine biosynthesis, aspartate => homoserine => methionine (M00017)
- Threonine biosynthesis, aspartate => homoserine => threonine (M00018)
- Isoleucine biosynthesis, threonine => 2-oxobutanoate => isoleucine (M00570)
- Leucine biosynthesis, 2-oxoisovalerate => 2-oxoisocaproate (M00432)
- Arginine biosynthesis, ornithine => arginine (M00844)
